AGORA2 Parabacteroides distasonis CL03T12C09: Plant polysaccharide degradation
Organism: Parabacteroides distasonis CL03T12C09
9 reactions and 18 genes.
Reactions are grouped by the subsystem they have in other AGORA2 strains.

- Apigenin 7-O-beta-D-glucoside + UDP-apiose <=> Apigenin 7-O-[beta-D-apiosyl-(1->2)-beta-D-glucoside] + H+ + UDP in the cytoplasm. UDP-apiose:apigenin 7-O-beta-D-glucoside 2-O-beta-D-apiofuranosyltransferase, encoded by HMPREF1075_RS09130.
- Arabinotriose + 2 H2O => 3 L-arabinose in the periplasm. arabinotriose arabinosidase, periplasmatic, no gene assigned.
- L-arabinose + ATP <=> ADP + beta-L-Arabinose 1-phosphate in the cytoplasm. ATP:L-arabinose 1-phosphotransferase, encoded by WP_005856473.1 or HMPREF1075_RS06610.
- H2O + Melibiose => D-Galactose + D-glucose in the cytoplasm. a-galactosidase (melibiose) (EC 3.2.1.22), encoded by HMPREF1075_RS03735 or WP_005855812.1 or WP_005855262.1 or HMPREF1075_RS04330.
- H2O + Stachyose <=> D-Galactose + Raffinose in the cytoplasm. a-galactosidase (stachyose) (EC 3.2.1.22), encoded by HMPREF1075_RS03735 or HMPREF1075_RS04330 or WP_005855262.1 or WP_005855812.1.
- H2O + Raffinose => D-Galactose + Sucrose in the cytoplasm. Raffinose galactohydrolase (EC 3.2.1.22), encoded by HMPREF1075_RS03735 or WP_005855812.1 or HMPREF1075_RS04330 or WP_005855262.1.
- H2O + Sucrose => D-Fructose + D-glucose in the cytoplasm. sucrose hydrolyzing enzyme (EC 3.2.1.26), encoded by WP_005857279.1 or HMPREF1075_RS08580 or HMPREF1075_RS10770 or HMPREF1075_RS16195 or WP_036628789.1 or WP_005858856.1 or HMPREF1075_RS12920 or HMPREF1075_RS20265 or WP_036629120.1 or WP_036629073.1 or HMPREF1075_RS18055.
- 14 H2O + laminarin (n=30 repeat units, beta -1,3 glc) => 15 Laminaribiose in the periplasm. Laminarinase (extracellular), periplasmatic, no gene assigned.
- H2O + Laminaribiose => 2 D-glucose in the periplasm. laminaribiase (extracellular), periplasmatic, no gene assigned.